Organism: Mus musculus
Category: Metabolic

Summary
A triglyceride (TG, triacylglycerol, TAG, or triacylglyceride) is an ester derived from glycerol and three fatty acids. Triglycerides are the main constituents of body fat in humans and other animals, as well as vegetable fat. They are also present in the blood to enable the bidirectional transference of adipose fat and blood glucose from the liver, and are a major component of human skin oils (Wikipedia). De novo biosynthesis of triglycerides is also known as the phosphatidic acid pathway, and it is mainly associated with the liver and adipose tissue. All membrane-localized enzymes are coloured dark green in the image. First, dihydroxyacetone phosphate (or glycerone phosphate) from glycolysis is used by the cytosolic enzyme glycerol-3-phosphate dehydrogenase [NAD(+)] to synthesize sn-glycerol 3-phosphate. Second, the mitochondrial outer membrane enzyme glycerol-3-phosphate acyltransferase esterifies an acyl-group to the sn-1 position of sn-glycerol 3-phosphate to form 1-acyl-sn-glycerol 3-phosphate (lysophosphatidic acid or LPA). The next three steps are localized to the endoplasmic reticulum membrane. The enzyme 1-acyl-sn-glycerol-3-phosphate acyltransferase converts LPA into phosphatidic acid (1,2-diacyl-sn-glycerol 3-phosphate) by esterifying an acyl-group to the sn-2 position of the glycerol backbone. Next, magnesium-dependent phosphatidate phosphatase catalyzes the conversion of phosphatidic acid into diacylglycerol. Last, the enzyme diacylglycerol O-acyltransferase synthesizes triacylglycerol from diacylglycerol and a fatty acyl-CoA.

Proteins
Diacylglycerol O-acyltransferase 1 (Dgat1, Q9Z2A7); Glycerol-3-phosphate acyltransferase 1, mitochondrial (Gpam, Q61586); Phosphatidate phosphatase LPIN1 (Lpin1, Q91ZP3); 1-acyl-sn-glycerol-3-phosphate acyltransferase beta (Agpat2, Q8K3K7); Glycerol-3-phosphate dehydrogenase [NAD(+)], cytoplasmic (Gpd1, P13707)

Metabolites
Coenzyme A; DG(18:3(6Z,9Z,12Z)/22:0/0:0); Dihydroxyacetone phosphate; Docosanoyl-CoA; Glycerol 3-phosphate; Hydrogen Ion; LPA(18:3(6Z,9Z,12Z)/0:0); NAD; NADH; PA(18:3(6Z,9Z,12Z)/22:0); Phosphate; TG(18:3(6Z,9Z,12Z)/22:0/24:0); Tetracosanoyl-CoA; Water; gamma-Linolenoyl-CoA

Steps
1. NADH + Dihydroxyacetone phosphate + Hydrogen Ion => NAD + Glycerol 3-phosphate; enzyme: Glycerol-3-phosphate dehydrogenase [NAD(+)], cytoplasmic (Gpd1)
2. gamma-Linolenoyl-CoA + Glycerol 3-phosphate => Coenzyme A + LPA(18:3(6Z,9Z,12Z)/0:0); enzyme: Glycerol-3-phosphate acyltransferase 1, mitochondrial (Gpam)
3. Transport: LPA(18:3(6Z,9Z,12Z)/0:0) [Mitochondrial Outer Membrane] => LPA(18:3(6Z,9Z,12Z)/0:0) [Endoplasmic Reticulum Membrane]
4. LPA(18:3(6Z,9Z,12Z)/0:0) + Docosanoyl-CoA => Coenzyme A + PA(18:3(6Z,9Z,12Z)/22:0); enzyme: 1-acyl-sn-glycerol-3-phosphate acyltransferase beta (Agpat2)
5. Water + PA(18:3(6Z,9Z,12Z)/22:0) => DG(18:3(6Z,9Z,12Z)/22:0/0:0) + Phosphate; enzyme: Phosphatidate phosphatase LPIN1 (Lpin1)
6. Tetracosanoyl-CoA + DG(18:3(6Z,9Z,12Z)/22:0/0:0) => Coenzyme A + TG(18:3(6Z,9Z,12Z)/22:0/24:0); enzyme: Diacylglycerol O-acyltransferase 1 (Dgat1)

Linked pathways
Glycolysis via Dihydroxyacetone phosphate

Pathway: De Novo Triacylglycerol Biosynthesis TG(18:3(6Z,9Z,12Z)/22:0/24:0) (SMP0067033, PW068043)